A KEGG organism pathway
Organism: Aggregatibacter actinomycetemcomitans NUM4039 (Prokaryotes > Bacteria > other Gammaproteobacteria > Aggregatibacter) (part 3 of 5)
Genes are placed on KEGG's reference pathway by orthology. The organism may not use every step.

Reaction sequence 37
Step 7: N-Succinyl-LL-2,6-diaminoheptanedioate <=> LL-2,6-Diaminoheptanedioate. N-Succinyl-LL-2,6-diaminoheptanedioate + H2O <=> Succinate + LL-2,6-Diaminoheptanedioate (R02734, EC 3.5.1.18). Catalysed by succinyl-diaminopimelate desuccinylase: AANUM_0991.
Step 8: LL-2,6-Diaminoheptanedioate <=> meso-2,6-Diaminoheptanedioate (R02735, EC 5.1.1.7). Catalysed by diaminopimelate epimerase: AANUM_0278.
Step 9: meso-2,6-Diaminoheptanedioate <=> L-Lysine. meso-2,6-Diaminoheptanedioate <=> L-Lysine + CO2 (R00451, EC 4.1.1.20). Catalysed by diaminopimelate decarboxylase: lysA (AANUM_0681).

Reaction sequence 38 (genes listed for only part of it)
Step 1: Chorismate <=> Isochorismate (R01717, EC 5.4.4.2). Catalysed by menaquinone-specific isochorismate synthase: AANUM_0041.
Step 2: Isochorismate <=> 2-Succinyl-5-enolpyruvyl-6-hydroxy-3-cyclohexene-1-carboxylate. Isochorismate + 2-Oxoglutarate <=> 2-Succinyl-5-enolpyruvyl-6-hydroxy-3-cyclohexene-1-carboxylate + CO2 (R08165, EC 2.2.1.9). Catalysed by 2-succinyl-5-enolpyruvyl-6-hydroxy-3-cyclohexene-1-carboxylate synthase: AANUM_0040.
Step 3: 2-Succinyl-5-enolpyruvyl-6-hydroxy-3-cyclohexene-1-carboxylate <=> (1R,6R)-6-Hydroxy-2-succinylcyclohexa-2,4-diene-1-carboxylate. 2-Succinyl-5-enolpyruvyl-6-hydroxy-3-cyclohexene-1-carboxylate <=> (1R,6R)-6-Hydroxy-2-succinylcyclohexa-2,4-diene-1-carboxylate + Pyruvate (R08166, EC 4.2.99.20). Catalysed by 2-succinyl-6-hydroxy-2,4-cyclohexadiene-1-carboxylate synthase: AANUM_0039.
Step 4: (1R,6R)-6-Hydroxy-2-succinylcyclohexa-2,4-diene-1-carboxylate <=> 2-Succinylbenzoate. 2-Succinylbenzoate + H2O <=> (1R,6R)-6-Hydroxy-2-succinylcyclohexa-2,4-diene-1-carboxylate (R04031, EC 4.2.1.113). Catalysed by o-succinylbenzoate synthase: AANUM_0494.
Step 5: 2-Succinylbenzoate <=> 2-Succinylbenzoyl-CoA. ATP + 2-Succinylbenzoate + CoA <=> AMP + Diphosphate + 2-Succinylbenzoyl-CoA (R04030, EC 6.2.1.26). Catalysed by o-succinylbenzoate---CoA ligase: AANUM_1841.
Step 6: 2-Succinylbenzoyl-CoA <=> 1,4-Dihydroxy-2-naphthoyl-CoA. 2-Succinylbenzoyl-CoA <=> 1,4-Dihydroxy-2-naphthoyl-CoA + H2O (R07263, EC 4.1.3.36). Catalysed by naphthoate synthase: AANUM_0491.
Step 7: 1,4-Dihydroxy-2-naphthoyl-CoA <=> 1,4-Dihydroxy-2-naphthoate. 1,4-Dihydroxy-2-naphthoyl-CoA + H2O <=> 1,4-Dihydroxy-2-naphthoate + CoA (R07262, EC 3.1.2.28). Catalysed by 1,4-dihydroxy-2-naphthoyl-CoA hydrolase: AANUM_1485.
Step 8: 1,4-Dihydroxy-2-naphthoate + all-trans-Polyprenyl diphosphate <=> Demethylmenaquinol. all-trans-Polyprenyl diphosphate + 1,4-Dihydroxy-2-naphthoate <=> Demethylmenaquinol + Diphosphate + CO2 (R10757, EC 2.5.1.74). Catalysed by 1,4-dihydroxy-2-naphthoate polyprenyltransferase: AANUM_0421.
Step 9: Demethylmenaquinol <=> Menaquinol. Reaction R09736. No gene is listed for this step.

Reaction sequence 39 (genes listed for only part of it)
Step 1: D-Glyceraldehyde 3-phosphate + Pyruvate <=> 1-Deoxy-D-xylulose 5-phosphate. Pyruvate + D-Glyceraldehyde 3-phosphate <=> 1-Deoxy-D-xylulose 5-phosphate + CO2 (R05636, EC 2.2.1.7). Catalysed by 1-deoxy-D-xylulose-5-phosphate synthase: dxs (AANUM_1587).
Step 2: 1-Deoxy-D-xylulose 5-phosphate <=> 2-C-Methyl-D-erythritol 4-phosphate. 2-C-Methyl-D-erythritol 4-phosphate + NADP+ <=> 1-Deoxy-D-xylulose 5-phosphate + NADPH + H+ (R05688, EC 1.1.1.267). Catalysed by 1-deoxy-D-xylulose-5-phosphate reductoisomerase: AANUM_0636.
Step 3: 2-C-Methyl-D-erythritol 4-phosphate <=> 4-(Cytidine 5'-diphospho)-2-C-methyl-D-erythritol. 2-C-Methyl-D-erythritol 4-phosphate + CTP <=> 4-(Cytidine 5'-diphospho)-2-C-methyl-D-erythritol + Diphosphate (R05633, EC 2.7.7.60). Catalysed by 2-C-methyl-D-erythritol 4-phosphate cytidylyltransferase: AANUM_0918.
Step 4: 4-(Cytidine 5'-diphospho)-2-C-methyl-D-erythritol <=> 2-Phospho-4-(cytidine 5'-diphospho)-2-C-methyl-D-erythritol. 4-(Cytidine 5'-diphospho)-2-C-methyl-D-erythritol + ATP <=> 2-Phospho-4-(cytidine 5'-diphospho)-2-C-methyl-D-erythritol + ADP (R05634, EC 2.7.1.148). Catalysed by 4-diphosphocytidyl-2-C-methyl-D-erythritol kinase: AANUM_1401.
Step 5: 2-Phospho-4-(cytidine 5'-diphospho)-2-C-methyl-D-erythritol <=> 2-C-Methyl-D-erythritol 2,4-cyclodiphosphate. 2-Phospho-4-(cytidine 5'-diphospho)-2-C-methyl-D-erythritol <=> 2-C-Methyl-D-erythritol 2,4-cyclodiphosphate + CMP (R05637, EC 4.6.1.12). Catalysed by 2-C-methyl-D-erythritol 2,4-cyclodiphosphate synthase: ispF (AANUM_0919).
Step 6: 2-C-Methyl-D-erythritol 2,4-cyclodiphosphate <=> 1-Hydroxy-2-methyl-2-butenyl 4-diphosphate. 2-C-Methyl-D-erythritol 2,4-cyclodiphosphate + 2 Reduced ferredoxin <=> 1-Hydroxy-2-methyl-2-butenyl 4-diphosphate + H2O + 2 Oxidized ferredoxin (R08689, EC 1.17.7.1). Catalysed by (E)-4-hydroxy-3-methylbut-2-enyl-diphosphate synthase: AANUM_0068. Alternatively: 1-Hydroxy-2-methyl-2-butenyl 4-diphosphate + H2O + Oxidized flavodoxin <=> 2-C-Methyl-D-erythritol 2,4-cyclodiphosphate + Reduced flavodoxin (R10859, EC 1.17.7.3). Catalysed by (E)-4-hydroxy-3-methylbut-2-enyl-diphosphate synthase: AANUM_0068.
Step 7: 1-Hydroxy-2-methyl-2-butenyl 4-diphosphate <=> Isopentenyl diphosphate. 1-Hydroxy-2-methyl-2-butenyl 4-diphosphate + 2 Reduced ferredoxin + 2 H+ <=> Isopentenyl diphosphate + 2 Oxidized ferredoxin + H2O (R05884, EC 1.17.7.4). Catalysed by 4-hydroxy-3-methylbut-2-en-1-yl diphosphate reductase: AANUM_0100.
Step 8: Isopentenyl diphosphate <=> Dimethylallyl diphosphate. Reaction R01123. No gene is listed for this step.

Reaction sequence 40 (genes listed for only part of it)
Step 1: D-Glucuronate <=> D-Fructuronate (R01482, EC 5.3.1.12). Catalysed by glucuronate isomerase: AANUM_0090.
Step 2: D-Fructuronate <=> D-Mannonate. Reaction R02454. No gene is listed for this step.
Step 3: D-Mannonate <=> 2-Dehydro-3-deoxy-D-gluconate. D-Mannonate <=> 2-Dehydro-3-deoxy-D-gluconate + H2O (R05606, EC 4.2.1.8). Catalysed by mannonate dehydratase: uxuA (AANUM_0081).
Step 4: 2-Dehydro-3-deoxy-D-gluconate <=> 2-Dehydro-3-deoxy-6-phospho-D-gluconate. ATP + 2-Dehydro-3-deoxy-D-gluconate <=> ADP + 2-Dehydro-3-deoxy-6-phospho-D-gluconate (R01541, EC 2.7.1.45). Catalysed by 2-dehydro-3-deoxygluconokinase: AANUM_0088.
Step 5: 2-Dehydro-3-deoxy-6-phospho-D-gluconate <=> Pyruvate + D-Glyceraldehyde 3-phosphate. 2-Dehydro-3-deoxy-6-phospho-D-gluconate <=> D-Glyceraldehyde 3-phosphate + Pyruvate (R05605, EC 4.1.2.14). Catalysed by 2-dehydro-3-deoxyphosphogluconate aldolase / (4S)-4-hydroxy-2-oxoglutarate aldolase: AANUM_0092.

Reaction sequence 41 (genes listed for only part of it)
Step 1: AMP <=> IMP. Reaction R00181. No gene is listed for this step.
Step 2: IMP <=> Inosine. IMP + H2O <=> Inosine + Orthophosphate (R01126, EC 3.1.3.5, 3.1.3.-). Catalysed by 5'/3'-nucleotidase: AANUM_0921; 5'-nucleotidase / UDP-sugar diphosphatase: AANUM_0251; GMP/IMP 5'-nucleotidase: AANUM_0548.
Step 3: From the substrate of step 1: AMP <=> Adenosine. AMP + H2O <=> Adenosine + Orthophosphate (R00183, EC 3.1.3.5). Catalysed by 5'/3'-nucleotidase: AANUM_0921; 5'-nucleotidase / UDP-sugar diphosphatase: AANUM_0251.
Step 4: Adenosine <=> Inosine. Adenosine + H2O <=> Inosine + Ammonia (R01560, EC 3.5.4.4). Catalysed by purine-nucleoside/S-methyl-5'-thioadenosine phosphorylase / adenosine deaminase: AANUM_0568.
Step 5: Inosine <=> Hypoxanthine. Inosine + Orthophosphate <=> Hypoxanthine + alpha-D-Ribose 1-phosphate (R01863, EC 2.4.2.1). Catalysed by purine-nucleoside phosphorylase: AANUM_0187; purine-nucleoside/S-methyl-5'-thioadenosine phosphorylase / adenosine deaminase: AANUM_0568.
Step 6: Hypoxanthine <=> Xanthine. Reaction R01768 or R01769. No gene is listed for this step.
Step 7: Xanthine <=> Urate. Reaction R02103 or R02107. No gene is listed for this step.

Reaction sequence 42
Step 1: Chorismate <=> Prephenate (R01715, EC 5.4.99.5). Catalysed by chorismate mutase / prephenate dehydratase: AANUM_0994; chorismate mutase / prephenate dehydrogenase: AANUM_2016.
Step 2: Prephenate <=> Phenylpyruvate. Prephenate <=> Phenylpyruvate + H2O + CO2 (R01373, EC 4.2.1.51). Catalysed by chorismate mutase / prephenate dehydratase: AANUM_0994.
Step 3: Phenylpyruvate <=> L-Phenylalanine. L-Phenylalanine + 2-Oxoglutarate <=> Phenylpyruvate + L-Glutamate (R00694, EC 2.6.1.1, 2.6.1.9). Catalysed by aspartate aminotransferase: AANUM_1741; histidinol-phosphate aminotransferase: AANUM_1376, AANUM_1394.

Reaction sequence 43
Step 1: Chorismate <=> Prephenate. Reaction R01715 (AANUM_0994, AANUM_2016), as in step 1 of reaction sequence 42.
Step 2: Prephenate <=> 3-(4-Hydroxyphenyl)pyruvate. Prephenate + NAD+ <=> 3-(4-Hydroxyphenyl)pyruvate + CO2 + NADH + H+ (R01728, EC 1.3.1.12). Catalysed by chorismate mutase / prephenate dehydrogenase: AANUM_2016.
Step 3: 3-(4-Hydroxyphenyl)pyruvate <=> L-Tyrosine. L-Tyrosine + 2-Oxoglutarate <=> 3-(4-Hydroxyphenyl)pyruvate + L-Glutamate (R00734, EC 2.6.1.1, 2.6.1.9). Catalysed by aspartate aminotransferase: AANUM_1741; histidinol-phosphate aminotransferase: AANUM_1376, AANUM_1394.

Reaction sequence 44 (genes listed for only part of it)
Step 1: L-Glutamine <=> Carbamoyl phosphate. Reaction R00575. No gene is listed for this step.
Step 2: Carbamoyl phosphate <=> N-Carbamoyl-L-aspartate. Reaction R01397. No gene is listed for this step.
Step 3: N-Carbamoyl-L-aspartate <=> (S)-Dihydroorotate. Reaction R01993. No gene is listed for this step.
Step 4: (S)-Dihydroorotate <=> Orotate. (S)-Dihydroorotate + Quinone <=> Orotate + Hydroquinone (R01868, EC 1.3.5.2). Catalysed by dihydroorotate dehydrogenase: AANUM_1743.
Step 5: Orotate + 5-Phospho-alpha-D-ribose 1-diphosphate <=> Orotidine 5'-phosphate. Orotidine 5'-phosphate + Diphosphate <=> Orotate + 5-Phospho-alpha-D-ribose 1-diphosphate (R01870, EC 2.4.2.10). Catalysed by orotate phosphoribosyltransferase: AANUM_0777.
Step 6: Orotidine 5'-phosphate <=> UMP. Orotidine 5'-phosphate <=> UMP + CO2 (R00965, EC 4.1.1.23). Catalysed by orotidine-5'-phosphate decarboxylase: AANUM_1850.

Reaction sequence 45 (genes listed for only part of it)
Step 1: Tetrahydrofolate <=> 5,10-Methylenetetrahydrofolate. 5,10-Methylenetetrahydrofolate + Glycine + H2O <=> Tetrahydrofolate + L-Serine (R00945, EC 2.1.2.1). Catalysed by glycine hydroxymethyltransferase: AANUM_1301.
Step 2: 5,10-Methylenetetrahydrofolate <=> 5,10-Methenyltetrahydrofolate. 5,10-Methylenetetrahydrofolate + NADP+ <=> 5,10-Methenyltetrahydrofolate + NADPH (R01220, EC 1.5.1.5). Catalysed by methylenetetrahydrofolate dehydrogenase (NADP+) / methenyltetrahydrofolate cyclohydrolase: AANUM_0212.
Step 3: 5,10-Methenyltetrahydrofolate <=> 10-Formyltetrahydrofolate. 5,10-Methenyltetrahydrofolate + H2O <=> 10-Formyltetrahydrofolate + H+ (R01655, EC 3.5.4.9). Catalysed by methylenetetrahydrofolate dehydrogenase (NADP+) / methenyltetrahydrofolate cyclohydrolase: AANUM_0212.
Step 4: 10-Formyltetrahydrofolate <=> Tetrahydrofolate. Reaction R00943. No gene is listed for this step.

Reaction sequence 46
Step 1: Nitrate <=> Nitrite. Nitrite + Acceptor + H2O <=> Nitrate + Reduced acceptor (R00798, EC 1.7.99.-). Catalysed by nitrate reductase (cytochrome): AANUM_0241; nitrate reductase (cytochrome), electron transfer subunit: AANUM_0244. Alternatively: 2 Ferrocytochrome + Nitrate <=> 2 Ferricytochrome + Nitrite + H2O (R03071, EC 1.9.6.1). Catalysed by nitrate reductase (cytochrome): AANUM_0241.
Step 2: Nitrite <=> Ammonia. Ammonia + 2 H2O + 6 Ferricytochrome c <=> Nitrite + 6 Ferrocytochrome c + 6 H+ (R05712, EC 1.7.2.2). Catalysed by nitrite reductase (cytochrome c-552): AANUM_0014.

Reaction sequence 47 (genes listed for only part of it)
Step 1: L-Methionine <=> S-Adenosyl-L-methionine. Orthophosphate + Diphosphate + S-Adenosyl-L-methionine <=> ATP + L-Methionine + H2O (R00177, EC 2.5.1.6). Catalysed by S-adenosylmethionine synthetase: AANUM_0037.
Step 2: S-Adenosyl-L-methionine <=> S-Adenosyl-L-homocysteine. Reaction R10404. No gene is listed for this step.
Step 3: S-Adenosyl-L-homocysteine <=> S-Ribosyl-L-homocysteine. S-Adenosyl-L-homocysteine + H2O <=> S-Ribosyl-L-homocysteine + Adenine (R00194, EC 3.2.2.9). Catalysed by adenosylhomocysteine nucleosidase: AANUM_1990.
Step 4: S-Ribosyl-L-homocysteine <=> L-Homocysteine. S-Ribosyl-L-homocysteine <=> (S)-4,5-Dihydroxypentane-2,3-dione + L-Homocysteine (R01291, EC 4.4.1.21). Catalysed by S-ribosylhomocysteine lyase: AANUM_0312.
Step 5: L-Homocysteine <=> L-Cystathionine. Reaction R10305. No gene is listed for this step.
Step 6: L-Cystathionine <=> L-Cysteine. Reaction R01001. No gene is listed for this step.

Reaction sequence 48 (genes listed for only part of it)
Step 1: Dimethylallyl diphosphate + Isopentenyl diphosphate <=> Geranyl diphosphate. Dimethylallyl diphosphate + Isopentenyl diphosphate <=> Diphosphate + Geranyl diphosphate (R01658, EC 2.5.1.1). Catalysed by farnesyl diphosphate synthase: AANUM_1588.
Step 2: Geranyl diphosphate + Isopentenyl diphosphate <=> trans,trans-Farnesyl diphosphate. Geranyl diphosphate + Isopentenyl diphosphate <=> Diphosphate + trans,trans-Farnesyl diphosphate (R02003, EC 2.5.1.10). Catalysed by farnesyl diphosphate synthase: AANUM_1588.
Step 3: trans,trans-Farnesyl diphosphate + Isopentenyl diphosphate <=> Geranylgeranyl diphosphate. Reaction R02061. No gene is listed for this step.

Reaction sequence 49
Step 1: L-Glutamate <=> gamma-L-Glutamyl-L-cysteine. ATP + L-Glutamate + L-Cysteine <=> ADP + Orthophosphate + gamma-L-Glutamyl-L-cysteine (R00894, EC 6.3.2.2). Catalysed by glutamate---cysteine ligase: AANUM_0516.
Step 2: gamma-L-Glutamyl-L-cysteine <=> Glutathione. ATP + gamma-L-Glutamyl-L-cysteine + Glycine <=> ADP + Orthophosphate + Glutathione (R00497, EC 6.3.2.3). Catalysed by glutamate---cysteine ligase / glutathione synthase: AANUM_0516.

Reaction sequence 50 (genes listed for only part of it)
Step 1: GMP <=> Guanosine. GMP + H2O <=> Guanosine + Orthophosphate (R01227, EC 3.1.3.5, 3.1.3.-). Catalysed by 5'/3'-nucleotidase: AANUM_0921; 5'-nucleotidase / UDP-sugar diphosphatase: AANUM_0251; GMP/IMP 5'-nucleotidase: AANUM_0548.
Step 2: Guanosine <=> Guanine. Guanosine + Orthophosphate <=> Guanine + alpha-D-Ribose 1-phosphate (R02147, EC 2.4.2.1). Catalysed by purine-nucleoside phosphorylase: AANUM_0187; purine-nucleoside/S-methyl-5'-thioadenosine phosphorylase / adenosine deaminase: AANUM_0568.
Step 3: Guanine <=> Xanthine. Reaction R01676. No gene is listed for this step.
Step 4: Xanthine <=> Urate. Reaction R02103 or R02107. No gene is listed for this step.

Reaction sequence 51 (genes listed for only part of it)
Step 1: Sedoheptulose 7-phosphate <=> D-glycero-alpha-D-manno-Heptose 7-phosphate (R09769, EC 5.3.1.28). Catalysed by D-sedoheptulose 7-phosphate isomerase: AANUM_1016.
Step 2: D-glycero-alpha-D-manno-Heptose 7-phosphate <=> D-glycero-alpha-D-manno-Heptose 1,7-bisphosphate. Reaction R09770. No gene is listed for this step.
Step 3: D-glycero-alpha-D-manno-Heptose 1,7-bisphosphate <=> D-glycero-alpha-D-manno-Heptose 1-phosphate. D-glycero-alpha-D-manno-Heptose 1,7-bisphosphate + H2O <=> D-glycero-alpha-D-manno-Heptose 1-phosphate + Orthophosphate (R09771, EC 3.1.3.83). Catalysed by D-glycero-D-manno-heptose 1,7-bisphosphate phosphatase: AANUM_1097.
Step 4: D-glycero-alpha-D-manno-Heptose 1-phosphate <=> GDP-D-glycero-alpha-D-manno-heptose. Reaction R09772. No gene is listed for this step.

Reaction sequence 52 (genes listed for only part of it)
Step 1: D-Fructose 6-phosphate <=> D-Mannose 6-phosphate. D-Mannose 6-phosphate <=> D-Fructose 6-phosphate (R00772, EC 5.3.1.8). Catalysed by mannose-6-phosphate isomerase: AANUM_1453.
Step 2: D-Mannose 6-phosphate <=> D-Mannose 1-phosphate (R01818, EC 5.4.2.8). Catalysed by phosphomannomutase: AANUM_0749, AANUM_1085.
Step 3: D-Mannose 1-phosphate <=> GDP-mannose. Reaction R00885. No gene is listed for this step.

Further reactions
  3-Oxohexanoyl-CoA <=> Butanoyl-CoA + Acetyl-CoA. Acetyl-CoA + Butanoyl-CoA <=> CoA + 3-Oxohexanoyl-CoA (R01177, EC 2.3.1.9). Catalysed by acetyl-CoA C-acetyltransferase: atoB (AANUM_0143).
  Acetoacetyl-CoA <=> Acetyl-CoA. 2 Acetyl-CoA <=> CoA + Acetoacetyl-CoA (R00238, EC 2.3.1.9). Catalysed by acetyl-CoA C-acetyltransferase: atoB.
  3-Oxopropanoate <=> 3-Hydroxypropanoate. 3-Hydroxypropanoate + NADP+ <=> 3-Oxopropanoate + NADPH + H+ (R09289, EC 1.1.1.-). Catalysed by 3-hydroxy acid dehydrogenase / malonic semialdehyde reductase: AANUM_1707.
  Acetaldehyde <=> Acetyl-CoA. Acetaldehyde + CoA + NAD+ <=> Acetyl-CoA + NADH + H+ (R00228, EC 1.2.1.10). Catalysed by acetaldehyde dehydrogenase / alcohol dehydrogenase: AANUM_1370.
  2-Oxoglutarate <=> L-Glutamate. L-Glutamate + NADP+ + H2O <=> 2-Oxoglutarate + Ammonia + NADPH + H+ (R00248, EC 1.4.1.4). Catalysed by glutamate dehydrogenase (NADP+): AANUM_1118.
  D-Erythrose 4-phosphate + Glycerone phosphate <=> Sedoheptulose 1,7-bisphosphate. Sedoheptulose 1,7-bisphosphate <=> Glycerone phosphate + D-Erythrose 4-phosphate (R01829, EC 4.1.2.13). Catalysed by fructose-bisphosphate aldolase, class II: AANUM_0608.
  5'-Methylthioadenosine <=> 5-Methylthio-D-ribose. 5'-Methylthioadenosine + H2O <=> Adenine + 5-Methylthio-D-ribose (R01401, EC 3.2.2.9). Catalysed by adenosylhomocysteine nucleosidase: AANUM_1990.
  5'-Methylthioadenosine <=> S-Methyl-5-thio-D-ribose 1-phosphate. 5'-Methylthioadenosine + Orthophosphate <=> Adenine + S-Methyl-5-thio-D-ribose 1-phosphate (R01402, EC 2.4.2.28). Catalysed by purine-nucleoside/S-methyl-5'-thioadenosine phosphorylase / adenosine deaminase: AANUM_0568.
  Uroporphyrinogen III <=> Precorrin 2. 2 S-Adenosyl-L-methionine + Uroporphyrinogen III <=> 2 S-Adenosyl-L-homocysteine + Precorrin 2 (R03194, EC 2.1.1.107). Catalysed by uroporphyrin-III C-methyltransferase: AANUM_0708.
  2-(Formamido)-N1-(5'-phosphoribosyl)acetamidine <=> Aminoimidazole ribotide. ATP + 2-(Formamido)-N1-(5'-phosphoribosyl)acetamidine <=> ADP + Orthophosphate + Aminoimidazole ribotide (R04208, EC 6.3.3.1). Catalysed by phosphoribosylformylglycinamidine cyclo-ligase: AANUM_0279.
  1-(5'-Phosphoribosyl)-5-amino-4-(N-succinocarboxamide)-imidazole <=> 1-(5'-Phosphoribosyl)-5-amino-4-imidazolecarboxamide. 1-(5'-Phosphoribosyl)-5-amino-4-(N-succinocarboxamide)-imidazole <=> Fumarate + 1-(5'-Phosphoribosyl)-5-amino-4-imidazolecarboxamide (R04559, EC 4.3.2.2). Catalysed by adenylosuccinate lyase: AANUM_0851.
  3-Methyl-2-oxobutanoic acid <=> L-Valine. L-Valine + 2-Oxoglutarate <=> 3-Methyl-2-oxobutanoic acid + L-Glutamate (R01214, EC 2.6.1.42). Catalysed by branched-chain amino acid aminotransferase: AANUM_1961.
  (S)-3-Methyl-2-oxopentanoic acid <=> L-Isoleucine. L-Isoleucine + 2-Oxoglutarate <=> (S)-3-Methyl-2-oxopentanoic acid + L-Glutamate (R02199, EC 2.6.1.42). Catalysed by branched-chain amino acid aminotransferase: AANUM_1961.
  (R)-2-Hydroxyglutarate <=> 2-Oxoglutarate (R13036, EC 1.1.-.-). Catalysed by (R)-2-hydroxyglutarate dehydrogenase: ydiJ (AANUM_1486).
  Phosphoribosyl-AMP <=> 5-(5-Phospho-D-ribosylaminoformimino)-1-(5-phosphoribosyl)-imidazole-4-carboxamide. Phosphoribosyl-AMP + H2O <=> 5-(5-Phospho-D-ribosylaminoformimino)-1-(5-phosphoribosyl)-imidazole-4-carboxamide (R04037, EC 3.5.4.19). Catalysed by phosphoribosyl-AMP cyclohydrolase: AANUM_0287.
  3-(Imidazol-4-yl)-2-oxopropyl phosphate <=> L-Histidinol phosphate. L-Histidinol phosphate + 2-Oxoglutarate <=> 3-(Imidazol-4-yl)-2-oxopropyl phosphate + L-Glutamate (R03243, EC 2.6.1.9). Catalysed by histidinol-phosphate aminotransferase: AANUM_1376, AANUM_1394.
  Hydroxypyruvate <=> D-Glycerate. D-Glycerate + NAD+ <=> Hydroxypyruvate + NADH + H+ (R01388, EC 1.1.1.29). Catalysed by glycerate dehydrogenase: AANUM_1571.
  D-Glycerate <=> 2-Phospho-D-glycerate. D-Glycerate + ATP <=> 2-Phospho-D-glycerate + ADP (R08572, EC 2.7.1.165). Catalysed by glycerate 2-kinase: AANUM_0427.
  2-Phosphoglycolate <=> Glycolate. 2-Phosphoglycolate + H2O <=> Glycolate + Orthophosphate (R01334, EC 3.1.3.18). Catalysed by phosphoglycolate phosphatase: AANUM_0915.
  Glycine <=> Ammonia. Glycine + Tetrahydrofolate + NAD+ <=> 5,10-Methylenetetrahydrofolate + Ammonia + CO2 + NADH + H+ (R01221, EC 1.4.1.27). Catalysed by dihydrolipoyl dehydrogenase: AANUM_2019.
  Uridine <=> alpha-D-Ribose 1-phosphate. Uridine + Orthophosphate <=> Uracil + alpha-D-Ribose 1-phosphate (R01876, EC 2.4.2.3). Catalysed by uridine phosphorylase: AANUM_0152.
  Adenylyl-[sulfur-carrier protein] <=> Thiocarboxy-[sulfur-carrier protein]. [Enzyme]-S-sulfanylcysteine + Adenylyl-[sulfur-carrier protein] + Reduced acceptor <=> AMP + Thiocarboxy-[sulfur-carrier protein] + [Enzyme]-cysteine + Acceptor (R07461, EC 2.8.1.4). Catalysed by tRNA uracil 4-sulfurtransferase: AANUM_1785.
  4-Amino-2-methyl-5-(phosphooxymethyl)pyrimidine <=> 4-Amino-5-hydroxymethyl-2-methylpyrimidine diphosphate. ATP + 4-Amino-2-methyl-5-(phosphooxymethyl)pyrimidine <=> ADP + 4-Amino-5-hydroxymethyl-2-methylpyrimidine diphosphate (R04509, EC 2.7.4.7). Catalysed by hydroxymethylpyrimidine/phosphomethylpyrimidine kinase: AANUM_2195.
  Thiamin monophosphate <=> Thiamin diphosphate. ATP + Thiamin monophosphate <=> ADP + Thiamin diphosphate (R00617, EC 2.7.4.16). Catalysed by thiamine-monophosphate kinase: AANUM_1621.
  Chorismate <=> 4-Hydroxybenzoate. 4-Hydroxybenzoate + Pyruvate <=> Chorismate (R01302, EC 4.1.3.40). Catalysed by chorismate lyase: AANUM_0168.
  UDP-glucose <=> UDP-glucuronate. UDP-glucose + H2O + 2 NAD+ <=> UDP-glucuronate + 2 NADH + 2 H+ (R00286, EC 1.1.1.22). Catalysed by UDPglucose 6-dehydrogenase: AANUM_0430.
  D-Xylulose <=> D-Xylulose 5-phosphate. ATP + D-Xylulose <=> ADP + D-Xylulose 5-phosphate (R01639, EC 2.7.1.17). Catalysed by xylulokinase: AANUM_0232.
  Coproporphyrin III <=> Fe-coproporphyrin III. Fe-coproporphyrin III + 2 H+ <=> Coproporphyrin III + Fe2+ (R11329, EC 4.99.1.9). Catalysed by protoporphyrin/coproporphyrin ferrochelatase: AANUM_1484.
  L-Formylkynurenine <=> L-Kynurenine. L-Formylkynurenine + H2O <=> Formate + L-Kynurenine (R01959, EC 3.5.1.9). Catalysed by arylformamidase: AANUM_1065.
  Nicotinate D-ribonucleotide <=> Deamino-NAD+. ATP + Nicotinate D-ribonucleotide <=> Diphosphate + Deamino-NAD+ (R03005, EC 2.7.7.1). Catalysed by HTH-type transcriptional regulator, transcriptional repressor of NAD biosynthesis genes: AANUM_0468.
  L-Leucine <=> 4-Methyl-2-oxopentanoate. L-Leucine + 2-Oxoglutarate <=> 4-Methyl-2-oxopentanoate + L-Glutamate (R01090, EC 2.6.1.42). Catalysed by branched-chain amino acid aminotransferase: AANUM_1961.
  Oxaloacetate <=> L-Aspartate. L-Aspartate + 2-Oxoglutarate <=> Oxaloacetate + L-Glutamate (R00355, EC 2.6.1.1). Catalysed by aspartate aminotransferase: AANUM_1741.
  Pyruvate <=> L-Alanine. L-Alanine + 2-Oxoglutarate <=> Pyruvate + L-Glutamate (R00258, EC 2.6.1.2). Catalysed by alanine-synthesizing transaminase: AANUM_0042.
  Anthraniloyl-CoA <=> 2-Methylquinolin-4-ol. Anthraniloyl-CoA + 2 Malonyl-CoA <=> 2-Methylquinolin-4-ol + 3 CO2 + 3 CoA (R12049, EC 2.3.1.-). Catalysed by acyl carrier protein: AANUM_0270, AANUM_0271, acpP (AANUM_0340).
  Indoleglycerol phosphate <=> Indole. Indoleglycerol phosphate <=> Indole + D-Glyceraldehyde 3-phosphate (R02340, EC 4.2.1.20). Catalysed by tryptophan synthase alpha chain: AANUM_1705; tryptophan synthase beta chain: AANUM_1706.
  CO2 <=> Formate. CO2 + Hydrogen <=> Formate (R12754, EC 1.17.98.5). Catalysed by formate dehydrogenase (hydrogenase) / hydrogen-dependent carbon dioxide reductase: AANUM_2162, AANUM_2163.
  5,10-Methylenetetrahydrofolate <=> 5-Methyltetrahydrofolate. 5-Methyltetrahydrofolate + NAD+ <=> 5,10-Methylenetetrahydrofolate + NADH + H+ (R07168, EC 1.5.1.54). Catalysed by methylenetetrahydrofolate reductase (NADH): AANUM_1976.
  2-Oxo-3-hydroxy-4-phosphobutanoate <=> O-Phospho-4-hydroxy-L-threonine. O-Phospho-4-hydroxy-L-threonine + 2-Oxoglutarate <=> 2-Oxo-3-hydroxy-4-phosphobutanoate + L-Glutamate (R05085, EC 2.6.1.52). Catalysed by phosphoserine aminotransferase: AANUM_1395.
  Pyridoxine phosphate <=> Pyridoxal phosphate. Pyridoxine phosphate + Oxygen <=> Hydrogen peroxide + Pyridoxal phosphate (R00278, EC 1.4.3.5). Catalysed by pyridoxamine 5'-phosphate oxidase: AANUM_0180.
  Thiamin monophosphate <=> Thiamine. Thiamin monophosphate + H2O <=> Thiamine + Orthophosphate (R02135, EC 3.1.3.100). Catalysed by ribosome biogenesis GTPase / thiamine phosphate phosphatase: AANUM_1554.
  5-Hydroxyisourate <=> 5-Hydroxy-2-oxo-4-ureido-2,5-dihydro-1H-imidazole-5-carboxylate. 5-Hydroxyisourate + H2O <=> 5-Hydroxy-2-oxo-4-ureido-2,5-dihydro-1H-imidazole-5-carboxylate (R06601, EC 3.5.2.17). Catalysed by 5-hydroxyisourate hydrolase: AANUM_1418.
  (Gal)1 (GlcNAc)2 (S)1 <=> (Gal)1 (GlcNAc)1 (S)1. G13074 + H2O <=> G01391 + N-Acetyl-D-glucosamine (R07809, EC 3.2.1.52). Catalysed by hexosaminidase: AANUM_0926.
  (Gal)1 (GlcNAc)2 (S)2 <=> (Gal)1 (GlcNAc)1 (S)1. G13073 + H2O <=> G01391 + N-Acetyl-D-glucosamine 6-sulfate (R07810, EC 3.2.1.52). Catalysed by hexosaminidase: AANUM_0926.
  7,8-Dihydroneopterin 3'-triphosphate <=> 6-Pyruvoyltetrahydropterin. 7,8-Dihydroneopterin 3'-triphosphate <=> 6-Pyruvoyltetrahydropterin + Triphosphate (R04286, EC 4.2.3.12). Catalysed by 6-pyruvoyltetrahydropterin/6-carboxytetrahydropterin synthase: AANUM_1356.
  N-Acetyl-D-mannosamine <=> N-Acetyl-D-mannosamine 6-phosphate. ATP + N-Acetyl-D-mannosamine <=> ADP + N-Acetyl-D-mannosamine 6-phosphate (R02705, EC 2.7.1.60). Catalysed by N-acylmannosamine kinase: AANUM_1478.
  Ammonia <=> L-Glutamine. ATP + L-Glutamate + Ammonia <=> ADP + Orthophosphate + L-Glutamine (R00253, EC 6.3.1.2). Catalysed by glutamine synthetase: AANUM_2309.
  (2R)-3-Sulfolactate <=> 3-Sulfopyruvate. (2R)-3-Sulfolactate + NAD+ <=> 3-Sulfopyruvate + NADH + H+ (R07136, EC 1.1.1.37). Catalysed by malate dehydrogenase: AANUM_1959.
  3-Oxopropanoate <=> Acetyl-CoA. 3-Oxopropanoate + CoA + NAD+ <=> Acetyl-CoA + CO2 + NADH + H+ (R00705, EC 1.2.1.18, 1.2.1.27). Catalysed by malonate-semialdehyde dehydrogenase (acetylating) / methylmalonate-semialdehyde dehydrogenase: AANUM_1363.
  3-Oxopropanoate <=> Acetyl-CoA. 3-Oxopropanoate + CoA + NADP+ <=> Acetyl-CoA + CO2 + NADPH + H+ (R00706, EC 1.2.1.18). Catalysed by malonate-semialdehyde dehydrogenase (acetylating) / methylmalonate-semialdehyde dehydrogenase: AANUM_1363.
  O-Phospho-L-homoserine <=> L-Threonine. O-Phospho-L-homoserine + H2O <=> L-Threonine + Orthophosphate (R01466, EC 4.2.3.1). Catalysed by threonine synthase: AANUM_2323.
  D-Galacturonate <=> D-Tagaturonate (R01983, EC 5.3.1.12). Catalysed by glucuronate isomerase: AANUM_0090.
  L-Serine <=> Pyruvate. L-Serine <=> Pyruvate + Ammonia (R00220, EC 4.3.1.17). Catalysed by L-serine dehydratase: AANUM_0063.
  8-Amino-7-(carboxyamino)nonanoate <=> Dethiobiotin. 8-Amino-7-(carboxyamino)nonanoate + ATP <=> Dethiobiotin + ADP + Orthophosphate (R12934, EC 6.3.3.3). Catalysed by dethiobiotin synthetase: AANUM_0333, AANUM_1693.
  Decaprenol phosphate + UDP-N-acetyl-D-glucosamine <=> GlcNAc-pyrophosphoryldecaprenol. UDP-N-acetyl-D-glucosamine + Decaprenol phosphate <=> UMP + GlcNAc-pyrophosphoryldecaprenol (R12075, EC 2.7.8.35). Catalysed by UDP-GlcNAc:undecaprenyl-phosphate/decaprenyl-phosphate GlcNAc-1-phosphate transferase: AANUM_1509.
  1D-myo-Inositol 3-phosphate <=> myo-Inositol. 1D-myo-Inositol 3-phosphate + H2O <=> myo-Inositol + Orthophosphate (R01187, EC 3.1.3.25). Catalysed by myo-inositol-1(or 4)-monophosphatase: AANUM_1225, AANUM_2000.
  gamma-L-Glutamylputrescine <=> gamma-Glutamyl-gamma-aminobutyraldehyde. gamma-L-Glutamylputrescine + H2O + Oxygen <=> gamma-Glutamyl-gamma-aminobutyraldehyde + Ammonia + Hydrogen peroxide (R07415, EC 1.4.3.-). Catalysed by gamma-glutamylputrescine oxidase: AANUM_0356.
  L-Glutamate <=> L-Glutamyl 5-phosphate. ATP + L-Glutamate <=> ADP + L-Glutamyl 5-phosphate (R00239, EC 2.7.2.11). Catalysed by glutamate 5-kinase: AANUM_0326.
  (S)-Malate <=> Pyruvate + CO2. (S)-Malate + NADP+ <=> Pyruvate + CO2 + NADPH + H+ (R00216, EC 1.1.1.40). Catalysed by malate dehydrogenase (oxaloacetate-decarboxylating)(NADP+): AANUM_0053.
  Dihydrolipoylprotein <=> Lipoylprotein. Dihydrolipoylprotein + NAD+ <=> Lipoylprotein + NADH + H+ (R03815, EC 1.8.1.4). Catalysed by dihydrolipoyl dehydrogenase: AANUM_2019.
  sn-Glycerol 3-phosphate <=> 1-Acyl-sn-glycerol 3-phosphate. sn-Glycerol 3-phosphate + Acyl-CoA <=> 1-Acyl-sn-glycerol 3-phosphate + CoA (R00851, EC 2.3.1.15). Catalysed by glycerol-3-phosphate O-acyltransferase: AANUM_0592.
  1-Acyl-sn-glycerol 3-phosphate <=> Phosphatidate. Phosphatidate + CoA <=> 1-Acyl-sn-glycerol 3-phosphate + Acyl-CoA (R02241, EC 2.3.1.51). Catalysed by 1-acyl-sn-glycerol-3-phosphate acyltransferase: AANUM_2340.
  4-Amino-5-hydroxymethyl-2-methylpyrimidine <=> 4-Amino-2-methyl-5-(phosphooxymethyl)pyrimidine. ATP + 4-Amino-5-hydroxymethyl-2-methylpyrimidine <=> ADP + 4-Amino-2-methyl-5-(phosphooxymethyl)pyrimidine (R03471, EC 2.7.1.49). Catalysed by hydroxymethylpyrimidine/phosphomethylpyrimidine kinase: AANUM_2195.
  1,6-Anhydro-N-acetyl-beta-muramate <=> N-Acetylmuramic acid 6-phosphate. ATP + 1,6-Anhydro-N-acetyl-beta-muramate + H2O <=> ADP + N-Acetylmuramic acid 6-phosphate (R12755, EC 2.7.1.170). Catalysed by anhydro-N-acetylmuramic acid kinase: AANUM_0395.
  L-Arogenate <=> L-Phenylalanine. L-Arogenate <=> L-Phenylalanine + H2O + CO2 (R00691, EC 4.2.1.51). Catalysed by chorismate mutase / prephenate dehydratase: AANUM_0994.
  N-Acetyl-D-glucosamine <=> N-Acetyl-D-glucosamine 6-phosphate. ATP + N-Acetyl-D-glucosamine <=> ADP + N-Acetyl-D-glucosamine 6-phosphate (R01201, EC 2.7.1.59). Catalysed by N-acetylglucosamine kinase: AANUM_2108.
  Starch <=> D-Glucose 1-phosphate. Starch + Orthophosphate <=> Amylose + D-Glucose 1-phosphate (R02111, EC 2.4.1.1). Catalysed by glycogen phosphorylase: AANUM_1762, AANUM_2024; 4-alpha-glucanotransferase: AANUM_2025; glycogen debranching enzyme: AANUM_1765.
  Hexadecanoic acid <=> Palmitoyl-CoA. ATP + Hexadecanoic acid + CoA <=> AMP + Palmitoyl-CoA + Diphosphate (R01280, EC 6.2.1.3). Catalysed by long-chain-fatty-acid---CoA ligase: AANUM_1111, AANUM_1649.
  D-Ribose 5-phosphate <=> 5-Phospho-alpha-D-ribose 1-diphosphate. ATP + D-Ribose 5-phosphate <=> AMP + 5-Phospho-alpha-D-ribose 1-diphosphate (R01049, EC 2.7.6.1). Catalysed by ribose-phosphate pyrophosphokinase: AANUM_1400.
  2-Oxoadipate <=> Glutaryl-CoA. 2-Oxoadipate + CoA + NAD+ <=> Glutaryl-CoA + CO2 + NADH + H+ (R01933, EC 1.2.1.-). Catalysed by dihydrolipoyl dehydrogenase: AANUM_2019; 2-oxoglutarate dehydrogenase E2 component (dihydrolipoamide succinyltransferase): AANUM_2169.
  Malonyl-[acyl-carrier protein] + Hexadecanoyl-[acp] <=> 3-Oxostearoyl-[acp]. Hexadecanoyl-[acp] + Malonyl-[acyl-carrier protein] <=> 3-Oxostearoyl-[acp] + Acyl-carrier protein + CO2 (R07762, EC 2.3.1.179, 2.3.1.41). Catalysed by 3-oxoacyl-[acyl-carrier-protein] synthase I: AANUM_0260, AANUM_0949; 3-oxoacyl-[acyl-carrier-protein] synthase II: AANUM_0257.
  3-Oxostearoyl-[acp] <=> (3R)-3-Hydroxyoctadecanoyl-[acyl-carrier protein]. 3-Oxostearoyl-[acp] + NADPH + H+ <=> (3R)-3-Hydroxyoctadecanoyl-[acyl-carrier protein] + NADP+ (R07763, EC 1.1.1.100). Catalysed by 3-oxoacyl-[acyl-carrier protein] reductase: fabG, AANUM_0339.

This pathway is Metabolic pathways - Aggregatibacter actinomycetemcomitans NUM4039.
KEGG pathway aacn01100
